One subsystem of bin_084 (David-Lee86/min-com-choc), a genome-scale metabolic model of an organism or community that the file does not name: 5 reactions and 14 genes.

- a ubiquinone [cytosol] + D-glucopyranose [extracellular] => a ubiquinol [cytosol] + D-glucono-1,5-lactone [extracellular]. D-glucose:ubiquinone oxidoreductase, encoded by (bin_084_contig2_69396_70955_+) or (bin_084_contig2_68575_69357_+).
- H2O + α-D-glucopyranose 1-phosphate => phosphate + D-glucopyranose in the cytosol. D-Glucose-1-phosphate phosphohydrolase, encoded by (bin_084_contig1_392183_392644_-) or (bin_084_contig1_391567_391992_-) or (bin_084_contig1_391995_392255_-) or (bin_084_contig1_392659_393066_-).
- D-glucopyranose + ATP => D-glucopyranose 6-phosphate + ADP + H+ in the cytosol. ATP:D-glucose 6-phosphotransferase, encoded by (bin_084_contig3_393300_393752_-) or (bin_084_contig1_62614_63051_-) or (bin_084_contig1_606212_606451_+) or (bin_084_contig1_606454_607431_+) or (bin_084_contig1_62183_62548_-) or (bin_084_contig3_393749_394261_-).
- α-D-glucopyranose 1-phosphate <=> D-glucopyranose 6-phosphate in the cytosol. alpha-D-Glucose 1-phosphate 1,6-phosphomutase, encoded by (bin_084_contig1_588045_588881_-) or (bin_084_contig1_588977_589684_-).
- D-glucono-1,5-lactone + H2O => H+ + D-gluconate in the cytosol. D-Glucono-1,5-lactone lactonohydrolase, no gene assigned.

Subsystem: glucose and glucose-1-phosphate degradation